Organism: Saccharomyces cerevisiae
Category: Metabolic

Summary:
The biosynthesis of cardiolipin (CL) begins in the endoplasmic reticulum. Glycerone phosphate interacts with an NADPH resulting in the release of NADP and glycerol 3-phosphate. Glycerol 3-phosphate reacts with glycerol-3-phosphate O-acyltransferase resulting in the release of 1-acyl-sn-glycerol 3-phosphate (lysophosphatidic acid or LysoPA). The resulting compound reacts with an acyl-CoA via lysophosphatidate acyltransferase, resulting in the release of a phosphatidic acid (PA or 1,2-diacyl-sn-glycerol 3-phosphate). Phosphatidic acid is transported to the mitochondrial outer membrane. Once in, it gets transported into the mitochondrial inner membrane. The phosphatidic acid reacts with cytidine triphosphate through a phosphatidate cytidyltransferase resulting in the release of a CDP-diacylglycerol (CDP-DG). The resulting compound reacts with a glycerol 3-phosphate through a CDP-diacylglycerol-glycerol-3-phosphate 3-phosphatidyltransferase resulting in the release of cytidine monophosphate and phosphatidylglycerophosphate (PGP). PGP reacts with phosphatidylglycerophosphatase GEP4 resulting in the release of phosphatidylglycerol (PG). PG reacts with a CDP-DG through a cardiolipin synthase resulting in the release of CL and cytidine monophosphate. Cardiolipin remodelling begins with the removal of an acyl chain to form 1-monolysocardiolipin (1-MLCL) via the lipase Cld1p. This is followed by the enzyme Taz1p transferring an acyl chain from a phospholipid (e.g. phosphatidylcholine) to reform cardiolipin.

Reactions:
1. Hydrogen Ion + Glycerone phosphate + NADPH => NADP + Glycerol 3-phosphate
2. (2E)-Hexadecenoyl-CoA + Glycerol 3-phosphate => Coenzyme A + 1-palmitoylglycerol 3-phosphate; catalyst: Glycerol-3-phosphate O-acyltransferase (GPT2, SCT1)
3. Palmityl-CoA + 1-palmitoylglycerol 3-phosphate => Coenzyme A + PA(14:0/15:0); catalyst: oleoyl-CoA: lysophosphatidate acyltransferase (LOA1, ALE1, TGL4, SLC1, TGL5)
4. Transport: PA(14:0/15:0) [Mitochondrial Outer Membrane] => PA(14:0/15:0) [Inner Membrane]; transporter: Ups1/Mdm35p heterodimer (UPS1, MDM35)
5. Transport: PA(14:0/15:0) [Endoplasmic Reticulum] => PA(14:0/15:0) [Mitochondrial Outer Membrane]; transporter: ERMES COMPLEX (MMM1, MDM12, MDM10, MDM34)
6. Cytidine triphosphate + PA(14:0/15:0) + Hydrogen Ion => CDP-DG(14:0/15:0) + Pyrophosphate; catalyst: Phosphatidate cytidylyltransferase (CDS1, TAM41); EC 2.7.7.41
7. CDP-DG(14:0/15:0) + Glycerol 3-phosphate => Cytidine monophosphate + Hydrogen Ion + PGP(14:0/15:0); catalyst: CDP-diacylglycerol--glycerol-3-phosphate 3-phosphatidyltransferase (PGS1); EC 2.7.8.5
8. Water + PGP(14:0/15:0) => PG(14:0/15:0) + Phosphate; catalyst: Phosphatidylglycerophosphatase GEP4, mitochondrial (GEP4); EC 3.1.3.27
9. PG(14:0/15:0) + CDP-DG(15:1(9Z)/28:0) => Cytidine monophosphate + CL(14:0/15:0/15:1(9Z)/28:0) + Hydrogen Ion; catalyst: Cardiolipin synthase (CMP-forming) (CRD1); EC 2.7.8.41
10. CL(14:0/15:0/15:1(9Z)/28:0) => CL(14:0/15:0/15:1(9Z)/28:0) (the change is not specified)
11. CL(14:0/15:0/15:1(9Z)/28:0) => 1-MLCL(0:0/14:0/15:0/15:1(9Z)); catalyst: lipase Cldp1 (CENPK1137D_3078)
12. 1-MLCL(0:0/14:0/15:0/15:1(9Z)) => 2-MLCL(14:0/15:0/15:1(9Z)/0:0)
13. 2-MLCL(14:0/15:0/15:1(9Z)/0:0) => 2-MLCL(14:0/15:0/15:1(9Z)/0:0) (the change is not specified)
14. 2-MLCL(14:0/15:0/15:1(9Z)/0:0) => CL(14:0/15:0/15:1(9Z)/28:0); catalyst: transacylase Taz1p (CENPK1137D_1833)

Proteins:
Glycerol-3-phosphate O-acyltransferase 2 (GPT2, P36148); Glycerol-3-phosphate O-acyltransferase 1 (SCT1, P32784); acyl-CoA:lyso-phospholipid acyltransferase (ALE1, Q08548); Probable 1-acyl-sn-glycerol-3-phosphate acyltransferase (SLC1, P33333); Lipase 4 (TGL4, P36165); Lysophosphatidic acid:oleoyl-CoA acyltransferase 1 (LOA1, Q06508); Lipase 5 (TGL5, Q12043); CDP-diacylglycerol--glycerol-3-phosphate 3-phosphatidyltransferase (PGS1, P25578); Phosphatidate cytidylyltransferase, mitochondrial (TAM41, P53230); Phosphatidylglycerophosphatase GEP4, mitochondrial (GEP4, P38812); Protein UPS1, mitochondrial (UPS1, Q05776); Mitochondrial distribution and morphology protein 34 (MDM34, P53083); Phosphatidate cytidylyltransferase (CDS1, P38221); Mitochondrial distribution and morphology protein 35 (MDM35, O60200); Maintenance of mitochondrial morphology protein 1 (MMM1, P41800); Mitochondrial distribution and morphology protein 10 (MDM10, P18409); Mitochondrial distribution and morphology protein 12 (MDM12, Q92328); Cardiolipin synthase (CMP-forming) (CRD1, Q07560); lipase Cldp1 (CENPK1137D_3078, N1P9W4); transacylase Taz1p (CENPK1137D_1833, N1NWI7)

Metabolites:
(2E)-Hexadecenoyl-CoA; 1-MLCL(0:0/14:0/15:0/15:1(9Z)); 1-palmitoylglycerol 3-phosphate; 2-MLCL(14:0/15:0/15:1(9Z)/0:0); CDP-DG(14:0/15:0); CDP-DG(15:1(9Z)/28:0); CL(14:0/15:0/15:1(9Z)/28:0); Coenzyme A; Cytidine monophosphate; Cytidine triphosphate; Glycerol 3-phosphate; Glycerone phosphate; Hydrogen Ion; NADP; NADPH; PA(14:0/15:0); PG(14:0/15:0); PGP(14:0/15:0); Palmityl-CoA; Phosphate; Pyrophosphate; Water

Pathway: Cardiolipin Biosynthesis CL(14:0/15:0/15:1(9Z)/28:0) (SMP0007875, PW008733)